Sulfur relay system - Streptococcus agalactiae NGBS061
KEGG pathway sage04122
Organism: Streptococcus agalactiae NGBS061 (Prokaryotes > Bacteria > Bacilli > Streptococcus)
The steps and any description are KEGG's general ones. This genome's genes are matched to them by orthology.
Class: Genetic Information Processing > Folding, sorting and degradation

[Interactions and regulation (reference wiring, genes placed by orthology)]
* EN72_06100 [iscS]/EN72_07635 [iscS] activates EN72_07630 [thiI].

[Genes]
* EN72_06100: cysteine desulfurase [K04487; EC 2.8.1.7]
* EN72_07635: aminotransferase V [K04487; EC 2.8.1.7]
* EN72_11320: thiouridylase [K00566; EC 2.8.1.13]
* EN72_07630: thiamine biosynthesis protein ThiI [K03151; EC 2.8.1.4]
